A KEGG organism pathway
Organism: Colwellia sp. MT41 (Prokaryotes > Bacteria > other Gammaproteobacteria > Colwellia)
Derived from the reference map by orthology, which does not show that the pathway is active here.

Reaction sequence 1:
1. Phosphatidate => CDP-diacylglycerol. CTP + Phosphatidate <=> Diphosphate + CDP-diacylglycerol (R01799, EC 2.7.7.41). Catalysed by phosphatidate cytidylyltransferase: CMT41_05975.
2. CDP-diacylglycerol => Phosphatidylserine. CDP-diacylglycerol + L-Serine <=> CMP + Phosphatidylserine (R01800, EC 2.7.8.8). Catalysed by CDP-diacylglycerol---serine O-phosphatidyltransferase: CMT41_03385; CDP-diacylglycerol---serine O-phosphatidyltransferase: CMT41_03150.
3. Phosphatidylserine => Phosphatidylethanolamine. Phosphatidylserine <=> Phosphatidylethanolamine + CO2 (R02055, EC 4.1.1.65). Catalysed by phosphatidylserine decarboxylase: CMT41_15145.

Further reactions:
* Phosphatidylcholine => 1-Acyl-sn-glycero-3-phosphocholine. Phosphatidylcholine + H2O <=> 1-Acyl-sn-glycero-3-phosphocholine + Fatty acid (R01315, EC 3.1.1.4). Catalysed by phospholipase A1/A2: CMT41_01790.
* Phosphatidylcholine => 2-Acyl-sn-glycero-3-phosphocholine. Phosphatidylcholine + H2O <=> 2-Acyl-sn-glycero-3-phosphocholine + Fatty acid (R01316, EC 3.1.1.32). Catalysed by phospholipase A1/A2: CMT41_01790.
* sn-Glycero-3-phosphocholine => sn-Glycerol 3-phosphate + Choline. sn-Glycero-3-phosphocholine + H2O <=> Choline + sn-Glycerol 3-phosphate (R01030, EC 3.1.4.46). Catalysed by glycerophosphoryl diester phosphodiesterase: CMT41_03340.
* sn-Glycerol 3-phosphate <=> Glycerone phosphate. sn-Glycerol 3-phosphate + NAD+ <=> Glycerone phosphate + NADH + H+ (R00842, EC 1.1.1.94). Catalysed by glycerol-3-phosphate dehydrogenase (NAD(P)+): CMT41_15175.
* 1-Acyl-sn-glycerol 3-phosphate => Phosphatidate. Phosphatidate + CoA <=> 1-Acyl-sn-glycerol 3-phosphate + Acyl-CoA (R02241, EC 2.3.1.51). Catalysed by 1-acyl-sn-glycerol-3-phosphate acyltransferase: CMT41_03880, CMT41_16815.
* sn-Glycerol 3-phosphate <=> Glycerone phosphate. sn-Glycerol 3-phosphate + NADP+ <=> Glycerone phosphate + NADPH + H+ (R00844, EC 1.1.1.94). Catalysed by glycerol-3-phosphate dehydrogenase (NAD(P)+): CMT41_15175.
* sn-Glycerol 3-phosphate => 1-Acyl-sn-glycerol 3-phosphate. sn-Glycerol 3-phosphate + Acyl-CoA <=> 1-Acyl-sn-glycerol 3-phosphate + CoA (R00851, EC 2.3.1.15). Catalysed by glycerol-3-phosphate O-acyltransferase: CMT41_00615.
* sn-Glycerol 3-phosphate => CDP-glycerol. CTP + sn-Glycerol 3-phosphate <=> Diphosphate + CDP-glycerol (R00856, EC 2.7.7.39). Catalysed by glycerol-3-phosphate cytidylyltransferase: CMT41_03145, CMT41_09415.
* sn-Glycerol 3-phosphate => 1-Acyl-sn-glycerol 3-phosphate. Acyl phosphate + sn-Glycerol 3-phosphate <=> 1-Acyl-sn-glycerol 3-phosphate + Orthophosphate (R12241, EC 2.3.1.275). Catalysed by acyl phosphate:glycerol-3-phosphate acyltransferase: CMT41_14940.
* Phosphatidylserine => 2-Acyl-sn-glycero-3-phosphoserine. Phosphatidylserine + H2O <=> 2-Acyl-sn-glycero-3-phosphoserine + Fatty acid (R04034, EC 3.1.1.32). Catalysed by phospholipase A1/A2: CMT41_01790.
* Phosphatidylethanolamine => 1-Acyl-sn-glycero-3-phosphoethanolamine. Phosphatidylethanolamine + H2O <=> 1-Acyl-sn-glycero-3-phosphoethanolamine + Fatty acid (R02053, EC 3.1.1.4). Catalysed by phospholipase A1/A2: CMT41_01790.
* sn-Glycero-3-phosphoethanolamine => Ethanolamine + sn-Glycerol 3-phosphate. sn-Glycero-3-phosphoethanolamine + H2O <=> Ethanolamine + sn-Glycerol 3-phosphate (R01470, EC 3.1.4.46). Catalysed by glycerophosphoryl diester phosphodiesterase: CMT41_03340.
* Phosphatidylethanolamine => 2-Acyl-sn-glycero-3-phosphoethanolamine. Phosphatidylethanolamine + H2O <=> 2-Acyl-sn-glycero-3-phosphoethanolamine + Fatty acid (R02054, EC 3.1.1.32). Catalysed by phospholipase A1/A2: CMT41_01790.
* CDP-diacylglycerol => Phosphatidylglycerophosphate. CDP-diacylglycerol + sn-Glycerol 3-phosphate <=> CMP + Phosphatidylglycerophosphate (R01801, EC 2.7.8.5). Catalysed by CDP-diacylglycerol---glycerol-3-phosphate 3-phosphatidyltransferase: CMT41_06405.
* Phosphatidylglycerophosphate => Phosphatidylglycerol. Phosphatidylglycerophosphate + H2O <=> Phosphatidylglycerol + Orthophosphate (R02029, EC 3.1.3.27). Catalysed by phosphatidylglycerophosphatase A: CMT41_05865.

Other genes on the map:
* CMT41_15160: lysophospholipase [K01048; EC 3.1.1.5]

This pathway is Glycerophospholipid metabolism - Colwellia sp. MT41.
KEGG pathway com00564
Class: Metabolism > Lipid metabolism

Modules complete in this genome:
* Phosphatidylethanolamine (PE) biosynthesis, PA => PS => PE (M00093)
